Pathway: Taurine and hypotaurine metabolism - Mucilaginibacter sp. PAMC 26640
KEGG pathway mup00430
Organism: Mucilaginibacter sp. PAMC 26640 (Prokaryotes > Bacteria > Bacteroidota > Mucilaginibacter)
Derived from the reference map by orthology, which does not show that the pathway is active here.
Class: Metabolism > Metabolism of other amino acids

[Reactions]
Acetyl phosphate <=> Acetate. ATP + Acetate <=> ADP + Acetyl phosphate (R00315, EC 2.7.2.1). Catalysed by acetate kinase: A0256_22305.
Taurine => 5-L-Glutamyl-taurine. (5-L-Glutamyl)-peptide + Taurine <=> Peptide + 5-L-Glutamyl-taurine (R01687, EC 2.3.2.2). Catalysed by gamma-glutamyltranspeptidase / glutathione hydrolase: A0256_24415.
L-Alanine <=> Pyruvate. L-Alanine + NAD+ + H2O <=> Pyruvate + Ammonia + NADH + H+ (R00396, EC 1.4.1.1). Catalysed by alanine dehydrogenase: A0256_05910.
